Glucosinolate biosynthesis in an organism or community that the file does not name
Subsystem of 1496.17319.PATRIC.KEGGprot.bhi (csbl/cdifficile_diet_interactions), a genome-scale metabolic model of an organism or community that the file does not name. It holds 6 reactions and 1 gene.
The model file names no subsystems; reactions are grouped by the subsystem or pathway that their identifiers have in BiGG, VMH, KEGG or MetaCyc, so a group may be only a fragment of its pathway.
The model names genes by KEGG entries, such as cdf:CD630_09900. These are probably homologs, not this organism's own genes.

reaction | equation | compartment | EC | gene rule | PMID
2-(2'-methylthio)ethylmalate hydroxymutase | 2-(2'-Methylthio)ethylmalate ⇌ 3-(2'-Methylthio)ethylmalate | cytosol | 5.4.4.- | cdf:CD630_09900 | -
2-(3'-methylthio)heptylmalate hydroxymutase | 2-(7'-Methylthio)heptylmalate ⇌ 3-(7'-Methylthio)heptylmalate | cytosol | 5.4.4.- | cdf:CD630_09900 | -
2-(3'-methylthio)butylmalate hydroxymutase | 2-(4'-Methylthio)butylmalate ⇌ 3-(4'-Methylthio)butylmalate | cytosol | 5.4.4.- | cdf:CD630_09900 | -
2-(3'-methylthio)pentylmalate hydroxymutase | 2-(5'-Methylthio)pentylmalate ⇌ 3-(5'-Methylthio)pentylmalate | cytosol | 5.4.4.- | cdf:CD630_09900 | -
2-(3'-methylthio)hexylmalate hydroxymutase | 2-(6'-Methylthio)hexylmalate ⇌ 3-(6'-Methylthio)hexylmalate | cytosol | 5.4.4.- | cdf:CD630_09900 | -
2-(3'-methylthio)propylmalate hydroxymutase | 2-(3'-Methylthio)propylmalate ⇌ 3-(3'-Methylthio)propylmalate | cytosol | 5.4.4.- | cdf:CD630_09900 | -